One subsystem of Model Exported from COBRA Toolbox (emilpaulitz/PCM), a genome-scale metabolic model of an organism or community that the file does not name: 8 reactions and 2 genes.

reaction | equation | compartment | EC | gene rule | PMID
ATP:pyridoxal 5'-phosphotransferase | Adenosine 5-triphosphate + H+, proton + Pyridoxal + 0.448197 prot_standard => Adenosine 5-diphosphate + Pyridoxal phosphate | chloroplast | 2.7.1.35 | - | -
pyridoxamine-5'-phosphate:oxygen oxidoreductase (deaminating) | H2O, water + O2, oxygen + H+, proton + Pyridoxamine phosphate + 0.499798 prot_Q9LTX3 => Pyridoxal phosphate + Hydrogen peroxide + Ammonia | chloroplast | 1.4.3.5 | At5g49970 | -
pyridoxine 5'-phosphate:oxygen oxidoreductase | O2, oxygen + Pyridoxine phosphate + 0.499798 prot_Q9LTX3 => Pyridoxal phosphate + Hydrogen peroxide | chloroplast | 1.4.3.5 | At5g49970 | -
pyridoxine:NADP+ 4-oxidoreductase | NADP+ + Pyridoxine + 3.7271 prot_Q56Y42 => NADPH + H+, proton + Pyridoxal | chloroplast | 1.1.1.65 | At5g53580 | -
pyridoxine:NADP+ 4-oxidoreductase (reversible) | NADPH + H+, proton + Pyridoxal + 0.756709 prot_Q56Y42 => NADP+ + Pyridoxine | chloroplast | 1.1.1.65 | At5g53580 | -
ATP:pyridoxine 5'-phosphotransferase | Adenosine 5-triphosphate + H+, proton + Pyridoxine + 0.448197 prot_standard => Adenosine 5-diphosphate + Pyridoxine phosphate | chloroplast | 2.7.1.35 | - | -
pyridoxine-5'-phosphate phosphohydrolase | H2O, water + Pyridoxine phosphate + 0.448197 prot_standard => Orthophosphate + 2 H+, proton + Pyridoxine | chloroplast | 3.1.3.74 | - | -
ATP:pyridoxal 5'-phosphotransferase | Adenosine 5-triphosphate + H+, proton + Pyridoxamine + 0.448197 prot_standard => Adenosine 5-diphosphate + Pyridoxamine phosphate | chloroplast | 2.7.1.35 | - | -

Subsystem: MetaCyc:pyridoxal 5'-phosphate salvage II (plants)